Pathway: Terpenoid backbone biosynthesis - Pseudomonas putida NBRC 14164
KEGG pathway ppun00900
Organism: Pseudomonas putida NBRC 14164 (Prokaryotes > Bacteria > other Gammaproteobacteria > Pseudomonas)
Derived from the reference map by orthology, which does not show that the pathway is active here.
Class: Metabolism > Metabolism of terpenoids and polyketides

C5 isoprenoid biosynthesis, non-mevalonate pathway (module M00096, partly present)
(1) D-Glyceraldehyde 3-phosphate + Pyruvate <=> 1-Deoxy-D-xylulose 5-phosphate. Pyruvate + D-Glyceraldehyde 3-phosphate <=> 1-Deoxy-D-xylulose 5-phosphate + CO2 (R05636, EC 2.2.1.7). Catalysed by 1-deoxy-D-xylulose-5-phosphate synthase: dxs (PP4_05620).
(2) 1-Deoxy-D-xylulose 5-phosphate => 2-C-Methyl-D-erythritol 4-phosphate. 2-C-Methyl-D-erythritol 4-phosphate + NADP+ <=> 1-Deoxy-D-xylulose 5-phosphate + NADPH + H+ (R05688, EC 1.1.1.267). Catalysed by 1-deoxy-D-xylulose-5-phosphate reductoisomerase: dxr (PP4_41700).
(3) 2-C-Methyl-D-erythritol 4-phosphate => 4-(Cytidine 5'-diphospho)-2-C-methyl-D-erythritol. 2-C-Methyl-D-erythritol 4-phosphate + CTP <=> 4-(Cytidine 5'-diphospho)-2-C-methyl-D-erythritol + Diphosphate (R05633, EC 2.7.7.60). Catalysed by 2-C-methyl-D-erythritol 4-phosphate cytidylyltransferase: ispD (PP4_41540).
(4) 4-(Cytidine 5'-diphospho)-2-C-methyl-D-erythritol => 2-Phospho-4-(cytidine 5'-diphospho)-2-C-methyl-D-erythritol. 4-(Cytidine 5'-diphospho)-2-C-methyl-D-erythritol + ATP <=> 2-Phospho-4-(cytidine 5'-diphospho)-2-C-methyl-D-erythritol + ADP (R05634, EC 2.7.1.148). Catalysed by 4-diphosphocytidyl-2-C-methyl-D-erythritol kinase: ispE (PP4_45500).
(5) 2-Phospho-4-(cytidine 5'-diphospho)-2-C-methyl-D-erythritol => 2-C-Methyl-D-erythritol 2,4-cyclodiphosphate. 2-Phospho-4-(cytidine 5'-diphospho)-2-C-methyl-D-erythritol <=> 2-C-Methyl-D-erythritol 2,4-cyclodiphosphate + CMP (R05637, EC 4.6.1.12). Catalysed by 2-C-methyl-D-erythritol 2,4-cyclodiphosphate synthase: ispF (PP4_41500).
(6) 2-C-Methyl-D-erythritol 2,4-cyclodiphosphate => 1-Hydroxy-2-methyl-2-butenyl 4-diphosphate. 2-C-Methyl-D-erythritol 2,4-cyclodiphosphate + 2 Reduced ferredoxin <=> 1-Hydroxy-2-methyl-2-butenyl 4-diphosphate + H2O + 2 Oxidized ferredoxin (R08689, EC 1.17.7.1). Catalysed by (E)-4-hydroxy-3-methylbut-2-enyl-diphosphate synthase: ispG (PP4_44220). Alternatively: 1-Hydroxy-2-methyl-2-butenyl 4-diphosphate + H2O + Oxidized flavodoxin <=> 2-C-Methyl-D-erythritol 2,4-cyclodiphosphate + Reduced flavodoxin (R10859, EC 1.17.7.3). Catalysed by (E)-4-hydroxy-3-methylbut-2-enyl-diphosphate synthase: ispG.
(7) 1-Hydroxy-2-methyl-2-butenyl 4-diphosphate => Isopentenyl diphosphate. 1-Hydroxy-2-methyl-2-butenyl 4-diphosphate + 2 Reduced ferredoxin + 2 H+ <=> Isopentenyl diphosphate + 2 Oxidized ferredoxin + H2O (R05884, EC 1.17.7.4). Catalysed by 4-hydroxy-3-methylbut-2-en-1-yl diphosphate reductase: ispH (PP4_46430).
(8) Isopentenyl diphosphate <=> Dimethylallyl diphosphate. Reaction R01123. No gene is listed for this step.

C10-C20 isoprenoid biosynthesis, bacteria (module M00364, partly present)
(1) Dimethylallyl diphosphate + Isopentenyl diphosphate => Geranyl diphosphate. Dimethylallyl diphosphate + Isopentenyl diphosphate <=> Diphosphate + Geranyl diphosphate (R01658, EC 2.5.1.1). Catalysed by geranylgeranyl diphosphate synthase, type II: ispA (PP4_05630).
(2) Geranyl diphosphate + Isopentenyl diphosphate => trans,trans-Farnesyl diphosphate. Geranyl diphosphate + Isopentenyl diphosphate <=> Diphosphate + trans,trans-Farnesyl diphosphate (R02003, EC 2.5.1.10). Catalysed by geranylgeranyl diphosphate synthase, type II: ispA.
(3) trans,trans-Farnesyl diphosphate + Isopentenyl diphosphate => Geranylgeranyl diphosphate. trans,trans-Farnesyl diphosphate + Isopentenyl diphosphate <=> Diphosphate + Geranylgeranyl diphosphate (R02061, EC 2.5.1.29). Catalysed by geranylgeranyl diphosphate synthase, type II: ispA.

Further reactions
Acetyl-CoA <=> Acetoacetyl-CoA. 2 Acetyl-CoA <=> CoA + Acetoacetyl-CoA (R00238, EC 2.3.1.16, 2.3.1.9). Catalysed by acetyl-CoA C-acetyltransferase: PP4_06550, PP4_07210, PP4_20340, PP4_36000, PP4_26800, PP4_35740.
trans-Anhydromevalonate 5-phosphate => Isopentenyl phosphate. trans-Anhydromevalonate 5-phosphate <=> Isopentenyl phosphate + CO2 (R12895, EC 4.1.1.126). Catalysed by flavin prenyltransferase: PP4_06200.
1-Hydroxy-2-methyl-2-butenyl 4-diphosphate => Dimethylallyl diphosphate. Dimethylallyl diphosphate + 2 Oxidized ferredoxin + H2O <=> 1-Hydroxy-2-methyl-2-butenyl 4-diphosphate + 2 Reduced ferredoxin + 2 H+ (R08210, EC 1.17.7.4). Catalysed by 4-hydroxy-3-methylbut-2-en-1-yl diphosphate reductase: ispH.
trans,trans-Farnesyl diphosphate => di-trans,poly-cis-Undecaprenyl diphosphate. trans,trans-Farnesyl diphosphate + 8 Isopentenyl diphosphate <=> di-trans,poly-cis-Undecaprenyl diphosphate + 8 Diphosphate (R06447, EC 2.5.1.31). Catalysed by undecaprenyl diphosphate synthase: uppS (PP4_41720).
trans,trans-Farnesyl diphosphate => all-trans-Octaprenyl diphosphate. trans,trans-Farnesyl diphosphate + 5 Isopentenyl diphosphate <=> all-trans-Octaprenyl diphosphate + 5 Diphosphate (R09248, EC 2.5.1.90). Catalysed by octaprenyl-diphosphate synthase: ispB (PP4_45880).
